One subsystem of 1309.331 (emmamglass/Bacterial_Pathogens_GENRE_Database), a genome-scale metabolic model of Streptococcus mutans: 13 reactions and 10 genes.
The model file names no subsystems; reactions are grouped by the subsystem or pathway that their identifiers have in BiGG, VMH, KEGG or MetaCyc, so a group may be only a fragment of its pathway.
Identifiers like smj:SMULJ23_1087 are KEGG genes, often of other species, which seem to stand in for this genome's matching genes.

reaction | equation | compartment | EC | gene rule | PMID
Atp:(R)-5-Phosphomevalonate Phosphotransferase | ATP + H+ + 5-phosphomevalonate <-> 5-diphosphomevalonate + ADP | cytosol | 2.7.4.2 | smj:SMULJ23_1087 | -
Atp:(R)-5-Diphosphomevalonate Carboxy-Lyase (Adding Atp; Isopentenyl-Diphosphate-Forming) | 5-diphosphomevalonate + ATP -> Isopentenyldiphosphate + ADP + Phosphate + CO2 | cytosol | 4.1.1.33 | smut:SMUGS5_04140 | -
(2E,6E)-farnesyl diphosphate synthase | Isopentenyldiphosphate + Geranyldiphosphate -> Farnesyldiphosphate + PPi + H+ | cytosol | 2.5.1.10 | smut:SMUGS5_02550 | -
Trans,Trans-Farnesyl-Diphosphate:Isopentenyl-Diphosphate Farnesyltranstransferase | Isopentenyldiphosphate + Farnesyldiphosphate -> Geranylgeranyl diphosphate + PPi + H+ | cytosol | 2.5.1.29 | smut:SMUGS5_02550 | -
(2E,6E)-farnesyl diphosphate synthetase | DMAPP + Isopentenyldiphosphate -> PPi + H+ + Geranyldiphosphate | cytosol | 2.5.1.1 | smut:SMUGS5_02550 | -
Di-Trans,Poly-Cis-Decaprenyl-Diphosphate:Isopentenyl-Diphosphate | trans,trans,cis-Geranylgeranyl diphosphate + 7 Isopentenyldiphosphate -> 7 PPi + 7 H+ + Bactoprenyl diphosphate | cytosol | 2.5.1.31 | smu:SMU_1786 | -
Isopentenylpyrophosphate Isomerase | Isopentenyldiphosphate <-> DMAPP | cytosol | 5.3.3.2 | smu:SMU_939 | -
CAAX protease | S-Farnesyl protein + H2O <-> Peptide + Protein C-terminal S-farnesyl-L-cysteine | cytosol | 3.4.22.-, 3.4.24.84 | ttr:Tter_1723 | -
Protein-S Isoprenylcysteine O-Methyltransferase | S-Adenosyl-L-methionine + Protein C-terminal S-farnesyl-L-cysteine <-> Protein C-terminal S-farnesyl-L-cysteine methyl ester + S-Adenosyl-homocysteine | cytosol | 2.1.1.100 | xtn:FD63_00170 | -
Cdp-Me Kinase | 4--cytidine5-diphospho-2-C-methyl-D-erythritol + ATP <-> 2-phospho-4--cytidine5-diphospho-2-C-methyl-D-erythritol + ADP + H+ | cytosol | 2.7.1.148 | smut:SMUGS5_08980 | -
(E)-4-hydroxy-3-methylbut-2-en-1-yl diphosphate reductase | 1-Hydroxy-2-methyl-2-butenyl 4-diphosphate + NADH + H+ -> H2O + NAD + DMAPP | cytosol | 1.17.1.2 | sth:STH1670 | -
(E)-4-hydroxy-3-methylbut-2-en-1-yl diphosphate reductase | NADPH + H+ + 1-Hydroxy-2-methyl-2-butenyl 4-diphosphate -> H2O + NADP + Isopentenyldiphosphate | cytosol | 1.17.1.2 | sth:STH1670 | -
Hydroxymethylglutaryl-Coa Reductase | 2 NAD + CoA + Mevalonic acid <-> 2 NADH + 2 H+ + HMG-CoA | cytosol | 1.1.1.88 | smut:SMUGS5_04165 | -

Genes: smut:SMUGS5_02550, smj:SMULJ23_1087, ttr:Tter_1723, smut:SMUGS5_04140, smu:SMU_1786, xtn:FD63_00170, smut:SMUGS5_08980, sth:STH1670, smu:SMU_939, smut:SMUGS5_04165

Subsystem: Terpenoid backbone biosynthesis